BiGG (Jingyi-Cai/OptME): Transport, glyoxysome
Organism: an organism or community that the file does not name
14 reactions.
The model file names no subsystems; reactions are grouped by the subsystem or pathway that their identifiers have in BiGG, VMH, KEGG or MetaCyc, so a group may be only a fragment of its pathway.

1. 2-Phosphoglycolate transport via passive diffusion, glyoxysomal (2PGLYCtx)
   2-Phosphoglycolate [peroxisome] ⇌ 2-Phosphoglycolate [cytosol]

2. Asparagine/H+ symporter, glyoxysomal (ASNtx)
   L-Asparagine [cytosol] + H+ [cytosol] ⇌ L-Asparagine [peroxisome] + 2 H+ [peroxisome]

3. Amino acid transporter (asp-L), glyoxysomal (ASPtx)
   L-Aspartate [peroxisome] + H+ [peroxisome] ⇌ L-Aspartate [cytosol] + H+ [cytosol]

4. Fatty acyl-CoA peroxisomal transport via ABC system (4:0) (FA40COAabcp)
   ATP [cytosol] + Butanoyl-CoA [peroxisome] + H2O [cytosol] → ADP [cytosol] + Butanoyl-CoA [cytosol] + H+ [cytosol] + Phosphate [cytosol]

5. Formate transport out via proton symport, glyoxysomal (FORtxi)
   Formate [peroxisome] + H+ [peroxisome] → Formate [cytosol] + H+ [cytosol]

6. NADH transport, glyoxysome (NADH_h_tx)
   H+ [cytosol] + Nicotinamide adenine dinucleotide - reduced [cytosol] ⇌ H+ [peroxisome] + Nicotinamide adenine dinucleotide - reduced [peroxisome]

7. 10-Formyltetrahydrofolate glyoxysomal transport via diffusion (10FTHFtx)
   10-Formyltetrahydrofolate [cytosol] ⇌ 10-Formyltetrahydrofolate [peroxisome]

8. Amino acid transporter (ala-L), glyoxysomal (ALAtx)
   L-Alanine [cytosol] + H+ [cytosol] ⇌ L-Alanine [peroxisome] + H+ [peroxisome]

9. Neutral amino acid transporter (ala-L), glyoxysomal (ALANA1tx)
   L-Alanine [cytosol] + Sodium [cytosol] ⇌ L-Alanine [peroxisome] + Sodium [peroxisome]

10. 5,10-Methenyltetrahydrofolate uptake carrier, glyoxysome (METHFtx)
   5,10-Methenyltetrahydrofolate [cytosol] ⇌ H+ [peroxisome] + 5,10-Methenyltetrahydrofolate [peroxisome]

11. Acetyl-CoA:CoA antiporter, glyoxysomal (ACCOAtx)
   Acetyl-CoA [cytosol] + Coenzyme A [peroxisome] ⇌ Acetyl-CoA [peroxisome] + Coenzyme A [cytosol]

12. Citrate transport, glyoxysome (CITx)
   Citrate [cytosol] ⇌ Citrate [peroxisome]

13. CoA transport, glyxosyome (COA_h_tx)
   Coenzyme A [cytosol] + H+ [cytosol] ⇌ Coenzyme A [peroxisome] + H+ [peroxisome]

14. Amino acid transporter (gly), glyoxysomal (GLYtx)
   Glycine [cytosol] + H+ [cytosol] ⇌ Glycine [peroxisome] + H+ [peroxisome]